One subsystem of mutant_pgi (IdunBurgos/SteadierCom-Case-Studies), a genome-scale metabolic model of an organism or community that the file does not name: 6 reactions.
The model file names no subsystems; reactions are grouped by the subsystem or pathway that their identifiers have in BiGG, VMH, KEGG or MetaCyc, so a group may be only a fragment of its pathway.

Boundary reactions, cytosol, leaves the system: S-Adenosyl-4-methylthio-2-oxobutanoate; 5'-deoxyribose; Oxamate; Aminoacetaldehyde; P-Cresol; (2R,4S)-2-methyl-2,3,3,4-tetrahydroxytetrahydrofuran.

Subsystem: Intracellular demand